SRR9205964.asm1 (Gibbons-Lab/2021_microbiome_course_data): Xenobiotic tolerance
Organism: an organism or community that the file does not name
11 reactions and 3 genes.
The model file names no subsystems; reactions are grouped by the subsystem or pathway that their identifiers have in BiGG, VMH, KEGG or MetaCyc, so a group may be only a fragment of its pathway.

1. TNT nitroreductase 4 Hydroxylamino 2 6 dinitrotoluene (TNTR1)
   H+ + 2 Nicotinamide adenine dinucleotide phosphate - reduced + 2 4 6 Trinitrotoluene => 4 Hydroxylamino 2 6 dinitrotoluene + H2O + 2 Nicotinamide adenine dinucleotide phosphate  (cytosol)
   Genes: k141_60_116

2. 2 4 6 dinitrotoluene meisenheimer dihydrideTNT derived hydroxylamines condensation (TNTHAC1)
   4 Hydroxylamino 2 6 dinitrotoluene + 2 4 6 trinitrotoluene Meisenheimer dihydride complex => N N bis 3 5 dinitrotolyl amine + H2O + Nitrite  (cytosol)
   Genes: none (spontaneous)

3. N N bis 3 5 dinitrotolyl  amine extrusion pump (DNTAep)
   N N bis 3 5 dinitrotolyl amine [cytosol] + H+ [periplasm] => N N bis 3 5 dinitrotolyl amine [extracellular space] + H+ [cytosol]
   Genes: k141_42_47 and k141_65_71

4. TNT nitroreductase 4 Hydroxylamino 2 6 dinitrotoluene (TNTR1x)
   H+ + 2 Nicotinamide adenine dinucleotide - reduced + 2 4 6 Trinitrotoluene => 4 Hydroxylamino 2 6 dinitrotoluene + H2O + 2 Nicotinamide adenine dinucleotide  (cytosol)
   Genes: k141_60_116

5. TNT nitroreductase 2 Hydroxylamino 4 6 dinitrotoluene (TNTR2)
   H+ + 2 Nicotinamide adenine dinucleotide phosphate - reduced + 2 4 6 Trinitrotoluene => 2 Hydroxylamino 4 6 dinitrotoluene + H2O + 2 Nicotinamide adenine dinucleotide phosphate  (cytosol)
   Genes: k141_60_116

6. 2 4 6 dinitrotoluene meisenheimer dihydrideTNT derived hydroxylamines condensation (TNTHAC2)
   2 Hydroxylamino 4 6 dinitrotoluene + 2 4 6 trinitrotoluene Meisenheimer dihydride complex => N 2 methyl 3 5 dinitrophenyl 4 methyl 3 5 dinitroaniline + H2O + Nitrite  (cytosol)
   Genes: none (spontaneous)

7. N  2 methyl 3 5 dinitrophenyl  4 methyl 3 5 dinitroaniline extrusion pump (MDNTHAep)
   N 2 methyl 3 5 dinitrophenyl 4 methyl 3 5 dinitroaniline [cytosol] + H+ [periplasm] => N 2 methyl 3 5 dinitrophenyl 4 methyl 3 5 dinitroaniline [extracellular space] + H+ [cytosol]
   Genes: k141_42_47 and k141_65_71

8. TNT nitroreductase 2 Hydroxylamino 4 6 dinitrotoluene (TNTR2x)
   H+ + 2 Nicotinamide adenine dinucleotide - reduced + 2 4 6 Trinitrotoluene => 2 Hydroxylamino 4 6 dinitrotoluene + H2O + 2 Nicotinamide adenine dinucleotide  (cytosol)
   Genes: k141_60_116

9. TNT nitroreductase Meisenheimer monohydride complex forming (TNTR3)
   H+ + Nicotinamide adenine dinucleotide phosphate - reduced + 2 2 4 6 Trinitrotoluene => Nicotinamide adenine dinucleotide phosphate + 2 2 4 6 Trinitrotoluene Meisenheimer monohydride complex  (cytosol)

10. TNT nitroreductase Meisenheimer dihydride complex forming (TNTR4)
   H+ + Nicotinamide adenine dinucleotide phosphate - reduced + 2 2 4 6 Trinitrotoluene Meisenheimer monohydride complex => Nicotinamide adenine dinucleotide phosphate + 2 2 4 6 trinitrotoluene Meisenheimer dihydride complex  (cytosol)

11. 2 4 6 trinitrotoluene extrusion pump (TNTep)
   H+ [periplasm] + 2 4 6 Trinitrotoluene [cytosol] => H+ [cytosol] + 2 4 6 Trinitrotoluene [extracellular space]
   Genes: k141_42_47 and k141_65_71